Lactobacillus equigenerosi strain NRIC 0697 (Tjmoutinho/Lactobacillus): Cysteine and methionine metabolism
Organism: Limosilactobacillus equigenerosi
16 reactions and 16 genes.
The model file names no subsystems; reactions are grouped by the subsystem or pathway that their identifiers have in BiGG, VMH, KEGG or MetaCyc, so a group may be only a fragment of its pathway.

- H2O + 5-Methylthioadenosine <=> Adenine + 5-Methylthio-D-ribose in the cytosol. Methylthioadenosine methylthioribohydrolase (EC 3.2.2.16, 3.2.2.9), encoded by 417373_._4_._peg_._1105 and 417373_._4_._peg_._1105.
- H2O + S-Adenosyl-homocysteine <=> Adenine + S-Ribosylhomocysteine in the cytosol. S-Adenosyl-L-homocysteine homocysteinylribohydrolase (EC 3.2.2.9), encoded by 417373_._4_._peg_._1105 and 417373_._4_._peg_._1105.
- H2S2O3 + O-Acetyl-L-homoserine + trdrd => Acetate + H+ + Sulfite + Homocysteine + trdox in the cytosol. O-acetyl-L-homoserine acetate-lyase (L-homocysteine forming), encoded by 417373_._4_._peg_._199 or 417373_._4_._peg_._418.
- L-Cysteine + O-Acetyl-L-homoserine <=> Acetate + H+ + Cystathionine in the cytosol. O-Acetyl-L-homoserine succinate-lyase (adding cysteine) (EC 2.5.1.48), encoded by 417373_._4_._peg_._199.
- S-Adenosyl-L-methionine + Homocysteine => S-Adenosyl-homocysteine + L-Methionine + H+ in the cytosol. S-Adenosyl-L-methionine:L-homocysteine S-methyltransferase (EC 2.1.1.10), encoded by 417373_._4_._peg_._664.
- H2O + S-Adenosyl-homocysteine <=> Homocysteine + Adenosine in the cytosol. S-Adenosyl-L-homocysteine hydrolase (EC 3.3.1.1), encoded by 417373_._4_._peg_._1062.
- H2O + ATP + L-Methionine => Phosphate + PPi + S-Adenosyl-L-methionine + H+ in the cytosol. ATP:L-methionine S-adenosyltransferase (EC 2.5.1.6), encoded by 417373_._4_._peg_._993.
- L-Glutamate + 4-methylthio 2-oxobutyrate <=> 2-Oxoglutarate + L-Methionine in the cytosol. 2-keto-4-methylthiobutyrate transamination (EC 2.6.1.5, 2.6.1.57), encoded by 417373_._4_._peg_._1026 or 417373_._4_._peg_._1027.
- L-Methionine + Tetrahydrofolate => Homocysteine + 5-Methyltetrahydrofolate in the cytosol. 5-Methyltetrahydrofolate:L-homocysteine S-methyltransferase (EC 2.1.1.13), no gene assigned.
- NAD + 3-Mercaptolactate <=> NADH + H+ + Mercaptopyruvate in the cytosol. 3-Mercaptolactate:NAD+ oxidoreductase (EC 1.1.1.27), encoded by 417373_._4_._peg_._1019 or 417373_._4_._peg_._1140 or 417373_._4_._peg_._1400.
- Succinyl-CoA + L-Homoserine => CoA + O-Succinyl-L-homoserine in the cytosol. Succinyl-CoA:L-homoserine O-succinyltransferase (EC 2.3.1.46), encoded by 417373_._4_._peg_._417 or 417373_._4_._peg_._662.
- H2S + O-Succinyl-L-homoserine => Succinate + Homocysteine in the cytosol. O4-succinyl-L-homoserine:hydrogen sulfide S-(3-amino-3-carboxypropyl)transferase (EC 2.5.1.-, 2.5.1.48), encoded by 417373_._4_._peg_._418.
- H2O + O-Succinyl-L-homoserine => NH3 + Succinate + H+ + 2-Oxobutyrate in the cytosol. O-Succinyl-L-homoserine succinate-lyase (deaminating; 2-oxobutanoate-forming) (EC 2.5.1.48, 4.3.1.-), encoded by 417373_._4_._peg_._199.
- H2S + O-Acetyl-L-serine => Acetate + L-Cysteine in the cytosol. O3-acetyl-L-serine:hydrogen-sulfide 2-amino-2-carboxyethyltransferase (EC 2.5.1.47, 2.5.1.65), encoded by 417373_._4_._peg_._663.
- H2O + L-Cysteine => NH3 + Pyruvate + H+ + H2S in the cytosol. L-Cysteine hydrogen-sulfide-lyase (deaminating; pyruvate-forming) (EC 4.1.99.1, 4.4.1.1, 4.4.1.28), encoded by 417373_._4_._peg_._839 or 417373_._4_._peg_._201.
- H2S + O-Acetyl-L-homoserine => Acetate + Homocysteine in the cytosol. O-acetyl-L-homoserine:hydrogen sulfide S-(3-amino-3-carboxypropyl)transferase (EC 2.5.1.49, 4.2.99.10), encoded by 417373_._4_._peg_._199 or 417373_._4_._peg_._418.

Genes: 417373_._4_._peg_._1105, 417373_._4_._peg_._664, 417373_._4_._peg_._663, 417373_._4_._peg_._418, 417373_._4_._peg_._199, 417373_._4_._peg_._839, 417373_._4_._peg_._201, 417373_._4_._peg_._993, 417373_._4_._peg_._1019, 417373_._4_._peg_._1140, 417373_._4_._peg_._1400, 417373_._4_._peg_._1026, 417373_._4_._peg_._1027, 417373_._4_._peg_._1062, 417373_._4_._peg_._417, 417373_._4_._peg_._662